Lysine biosynthesis - Arthrobacter sp. PAMC25284
KEGG pathway artc00300
Organism: Arthrobacter sp. PAMC25284 (Prokaryotes > Bacteria > Actinomycetota > Arthrobacter)
Genes are placed on KEGG's reference pathway by orthology. The organism may not use every step.
Only part of this genome's gene assignments is listed here.
Class: Metabolism > Amino acid metabolism

[Lysine biosynthesis, succinyl-DAP pathway, aspartate => lysine (module M00016, complete in this genome)]
Step 1: L-Aspartate => 4-Phospho-L-aspartate. Reaction R00480.
Step 2: 4-Phospho-L-aspartate => L-Aspartate 4-semialdehyde. L-Aspartate 4-semialdehyde + Orthophosphate + NADP+ <=> 4-Phospho-L-aspartate + NADPH + H+ (R02291, EC 1.2.1.11). Catalysed by aspartate-semialdehyde dehydrogenase: asd (KY499_15345).
Step 3: L-Aspartate 4-semialdehyde => (2S,4S)-4-Hydroxy-2,3,4,5-tetrahydrodipicolinate. Reaction R10147.
Step 4: (2S,4S)-4-Hydroxy-2,3,4,5-tetrahydrodipicolinate => 2,3,4,5-Tetrahydrodipicolinate. 2,3,4,5-Tetrahydrodipicolinate + NAD+ + H2O <=> (2S,4S)-4-Hydroxy-2,3,4,5-tetrahydrodipicolinate + NADH + H+ (R04198, EC 1.17.1.8). Catalysed by 4-hydroxy-tetrahydrodipicolinate reductase: dapB (KY499_05690). Alternatively: 2,3,4,5-Tetrahydrodipicolinate + NADP+ + H2O <=> (2S,4S)-4-Hydroxy-2,3,4,5-tetrahydrodipicolinate + NADPH + H+ (R04199, EC 1.17.1.8). Catalysed by 4-hydroxy-tetrahydrodipicolinate reductase: dapB.
Step 5: 2,3,4,5-Tetrahydrodipicolinate => N-Succinyl-2-L-amino-6-oxoheptanedioate. Succinyl-CoA + 2,3,4,5-Tetrahydrodipicolinate + H2O <=> CoA + N-Succinyl-2-L-amino-6-oxoheptanedioate (R04365, EC 2.3.1.117). Catalysed by 2,3,4,5-tetrahydropyridine-2,6-dicarboxylate N-succinyltransferase: dapD (KY499_16385).
Step 6: N-Succinyl-2-L-amino-6-oxoheptanedioate <=> N-Succinyl-LL-2,6-diaminoheptanedioate. Reaction R04475.
Step 7: N-Succinyl-LL-2,6-diaminoheptanedioate => LL-2,6-Diaminoheptanedioate. Reaction R02734.
Step 8: LL-2,6-Diaminoheptanedioate <=> meso-2,6-Diaminoheptanedioate (R02735, EC 5.1.1.7). Catalysed by diaminopimelate epimerase: dapF (KY499_05600).
Step 9: meso-2,6-Diaminoheptanedioate => L-Lysine. Reaction R00451.

[Modules complete in this genome]
  Lysine biosynthesis, succinyl-DAP pathway, aspartate => lysine (M00016)
